Vitamin B6 metabolism in an organism or community that the file does not name
Subsystem of Pseudomonas_E_sp_S3_bc03_testmultiplegenomes (TheMEMOLab/SalmonMicrobialGenomeAtlas_SMGA), a genome-scale metabolic model of an organism or community that the file does not name. It holds 11 reactions and 8 genes.
The model file names no subsystems; reactions are grouped by the subsystem or pathway that their identifiers have in BiGG, VMH, KEGG or MetaCyc, so a group may be only a fragment of its pathway.

1. ATP pyridoxal 5 phosphotransferase (R_rxn00124), EC 2.7.1.35
   ATP + Pyridoxal => H+ + ADP + Pyridoxal 5'-phosphate  (cytosol)
   Genes: Pseudomonas_E_sp._S3_bc03__testmultiplegenomes.RAST.CDS.2851

2. D erythrose 4 phosphate NAD plus oxidoreductase (R_rxn01331), EC 1.2.1.72
   H2O + Nicotinamide adenine dinucleotide + D-Erythrose 4-phosphate => 2 H+ + Nicotinamide adenine dinucleotide - reduced + 4-Phospho-D-erythronate  (cytosol)
   Genes: Pseudomonas_E_sp._S3_bc03__testmultiplegenomes.RAST.CDS.3237

3. 4 phospho D erythronate NAD plus 2 oxidoreductase (R_rxn02939), EC 1.1.1.290
   Nicotinamide adenine dinucleotide + 4-Phospho-D-erythronate <=> H+ + Nicotinamide adenine dinucleotide - reduced + 2-Oxo-3-hydroxy-4-phosphobutanoate  (cytosol)
   Genes: Pseudomonas_E_sp._S3_bc03__testmultiplegenomes.RAST.CDS.4862

4. O Phospho 4 hydroxy L threonine 2 oxoglutarate aminotransferase (R_rxn03445), EC 2.6.1.52
   2-Oxoglutarate + O-Phospho-4-hydroxy-L-threonine <=> L-Glutamate + 2-Oxo-3-hydroxy-4-phosphobutanoate  (cytosol)
   Genes: Pseudomonas_E_sp._S3_bc03__testmultiplegenomes.RAST.CDS.4676

5. ATP pyridoxine 5 phosphotransferase (R_rxn01396), EC 2.7.1.-, 2.7.1.35
   ATP + Pyridoxine => H+ + ADP + Pyridoxine 5'-phosphate  (cytosol)
   Genes: Pseudomonas_E_sp._S3_bc03__testmultiplegenomes.RAST.CDS.2851

6. Pyridoxine 5 phosphate oxygen oxidoreductase (R_rxn00209), EC 1.4.3.5
   O2 + Pyridoxine 5'-phosphate => Hydrogen peroxide + Pyridoxal 5'-phosphate  (cytosol)
   Genes: Pseudomonas_E_sp._S3_bc03__testmultiplegenomes.RAST.CDS.1434

7. ATP pyridoxal 5 phosphotransferase (R_rxn01807), EC 2.7.1.35
   ATP + Pyridoxamine => H+ + ADP + Pyridoxamine 5'-phosphate  (cytosol)
   Genes: Pseudomonas_E_sp._S3_bc03__testmultiplegenomes.RAST.CDS.2851

8. Pyridoxamine 5 phosphate oxygen oxidoreductase deaminating (R_rxn00208), EC 1.4.3.5
   H2O + O2 + Pyridoxamine 5'-phosphate => Ammonium + Hydrogen peroxide + Pyridoxal 5'-phosphate  (cytosol)
   Genes: Pseudomonas_E_sp._S3_bc03__testmultiplegenomes.RAST.CDS.1434

9. O Phospho 4 hydroxy L threonine phospho lyase adding water (R_rxn03446), EC 4.2.3.1
   H2O + O-Phospho-4-hydroxy-L-threonine => Phosphate + 4-Hydroxy-L-threonine  (cytosol)
   Genes: Pseudomonas_E_sp._S3_bc03__testmultiplegenomes.RAST.CDS.1634

10. NAD dependent threonine 4 phosphate dehydrogenase (R_rxn03951), EC 1.1.1.262
   Nicotinamide adenine dinucleotide + O-Phospho-4-hydroxy-L-threonine <=> H+ + Nicotinamide adenine dinucleotide - reduced + amopbut_L  (cytosol)
   Genes: Pseudomonas_E_sp._S3_bc03__testmultiplegenomes.RAST.CDS.3393

11. pyridoxine 5 phosphate synthase (R_rxn04070), EC 2.6.99.2
   1-deoxy-D-xylulose 5-phosphate + 3a2opp => 2 H2O + H+ + Phosphate + Pyridoxine 5'-phosphate  (cytosol)
   Genes: Pseudomonas_E_sp._S3_bc03__testmultiplegenomes.RAST.CDS.1665